Retinol metabolism in an organism or community that the file does not name
Subsystem of Thioalkalivibrio_SEED_model (Leosair/MetNet), a genome-scale metabolic model of an organism or community that the file does not name. It holds 4 reactions and 4 genes.
The model file names no subsystems; reactions are grouped by the subsystem or pathway that their identifiers have in BiGG, VMH, KEGG or MetaCyc, so a group may be only a fragment of its pathway.

1. Palmitoyl-CoA:retinol O-acyltransferase, EC 2.3.1.76
   Palmitoyl-CoA + Retinol <=> CoA + Retinol palmitate  (cytosol_0)
   Genes: fig.6666666.1085916.peg.818

2. Acyl-CoA:retinol O-acyltransferase, EC 2.3.1.76
   Retinol + Acyl-CoA <=> CoA + H+ + Retinyl ester  (cytosol_0)
   Genes: fig.6666666.1085916.peg.818

3. Retinol:NAD+ oxidoreductase, EC 1.1.1.1, 1.1.1.105
   NAD + Retinol <=> NADH + H+ + Retinal  (cytosol_0)
   Genes: fig.6666666.1085916.peg.1769 or fig.6666666.1085916.peg.2626 or fig.6666666.1085916.peg.854

4. Palmitoyl-CoA:retinol O-acyltransferase, EC 2.3.1.76
   Palmitoyl-CoA + 11-cis-Retinol <=> CoA + 11-cis-Retinyl palmitate  (cytosol_0)
   Genes: fig.6666666.1085916.peg.818